Organism: Odoribacter splanchnicus
Category: Metabolite Pathway / Metabolic
Propagated by homology from SMP0653278

Summary:
The metabolism of 1-Acyl-sn-glycero-3-phosphoethanolamine compounds represents a tightly coordinated sequence of biosynthetic and degradative processes that connect lipid metabolism with central carbon pathways such as glycolysis. The pathway typically begins with the formation of glycerol 3-phosphate, generated through the NADPH-dependent reduction of dihydroxyacetone phosphate (DHAP) by glycerol-3-phosphate dehydrogenase, linking the lipid pathway to glycolytic intermediates. This glycerol 3-phosphate then serves as a foundational scaffold for phospholipid biosynthesis. In the first acylation step, glycerol-3-phosphate acyltransferase transfers an acyl group from a corresponding acyl-CoA (such as lauroyl-, myristoyl-, or palmitoyl-CoA) to the sn-1 position, producing a lysophosphatidic acid (LysoPA) species. A second acyl chain, typically unsaturated, is added at the sn-2 position by 1-acylglycerol-3-phosphate O-acyltransferase, forming a fully acylated phosphatidic acid (PA). This PA is then activated by CDP-diglyceride synthetase using cytidine triphosphate (CTP) to yield CDP-diacylglycerol (CDP-DG), a key intermediate in the biosynthesis of phospholipids. Through the action of phosphatidylserine synthase, L-serine is incorporated to form phosphatidylserine (PS), which is subsequently decarboxylated by phosphatidylserine decarboxylase to produce phosphatidylethanolamine (PE). This PE can then undergo N-acylation of its ethanolamine headgroup, catalyzed by phospholipase A1, which transfers an additional acyl group (often saturated) from an acyl-CoA to form 1-Acyl-sn-glycero-3-phosphoethanolamine (N-acyl-PE). At this point, the N-acyl-PE molecule may function as a membrane-associated signaling or structural lipid. However, it can also be routed back into central metabolism. Glycerophosphoryl diester phosphodiesterase hydrolyzes the compound to yield 1-acyl-sn-glycerol 3-phosphate, ethanolamine, and a proton. The liberated ethanolamine is further catabolized by ethanolamine ammonia-lyase, which converts it into acetaldehyde and ammonia. Acetaldehyde is then oxidized by acetaldehyde dehydrogenase in the presence of NAD⁺ and Coenzyme A to form acetyl-CoA, a core metabolic intermediate that feeds directly into the TCA cycle or glycolysis via the acetyl-CoA.

Pathway: 1-Acyl-sn-glycero-3-phosphoethanolamine (N-C14:0) metabolism (SMP0685676)